Pantothenate and CoA biosynthesis in an organism or community that the file does not name
Subsystem of Tepidimicrobiaceae_MAG_12__testmultiplegenomes_RAST_fbamodel_SEED_model (TheMEMOLab/SalmonMicrobialGenomeAtlas_SMGA), a genome-scale metabolic model of an organism or community that the file does not name. It holds 8 reactions and 3 genes.
The model file names no subsystems; reactions are grouped by the subsystem or pathway that their identifiers have in BiGG, VMH, KEGG or MetaCyc, so a group may be only a fragment of its pathway.

1. ATP:pantothenate 4'-phosphotransferase (rxn12510_c0), EC 2.7.1.33
   ATP + PAN -> ADP + H+ + 4-phosphopantothenate  (cytosol_0)
   Genes: Tepidimicrobiaceae_MAG_12__testmultiplegenomes.RAST.CDS.382

2. 4 Phosphopantothenate L cysteine ligase (rxn09177_c0), EC 6.3.2.5
   CTP + L-Cysteine + 4-phosphopantothenate -> PPi + CMP + 2 H+ + (R)-4'-Phosphopantothenoyl-L-cysteine  (cytosol_0)
   Genes: Tepidimicrobiaceae_MAG_12__testmultiplegenomes.RAST.CDS.1244

3. N-[(R)-4'-Phosphopantothenoyl]-L-cysteine carboxy-lyase (rxn02341_c0), EC 4.1.1.36
   H+ + (R)-4'-Phosphopantothenoyl-L-cysteine -> CO2 + Phosphopantetheine  (cytosol_0)
   Genes: Tepidimicrobiaceae_MAG_12__testmultiplegenomes.RAST.CDS.1244

4. ATP:pantetheine-4'-phosphate adenylyltransferase (rxn02175_c0), EC 2.7.7.3
   ATP + Phosphopantetheine -> PPi + Dephospho-CoA  (cytosol_0)
   Genes: Tepidimicrobiaceae_MAG_12__testmultiplegenomes.RAST.CDS.223

5. 4 Phosphopantothenate L cysteine ligase (rxn12512_c0), EC 6.3.2.5, 6.3.2.51
   ATP + L-Cysteine + 4-phosphopantothenate -> PPi + AMP + 2 H+ + (R)-4'-Phosphopantothenoyl-L-cysteine  (cytosol_0)
   Genes: Tepidimicrobiaceae_MAG_12__testmultiplegenomes.RAST.CDS.1244

6. ATP:pantothenate 4'-phosphotransferase (rxn03047_c0), EC 2.7.1.33
   ATP + N-Pantothenoylcysteine -> ADP + H+ + (R)-4'-Phosphopantothenoyl-L-cysteine  (cytosol_0)
   Genes: Tepidimicrobiaceae_MAG_12__testmultiplegenomes.RAST.CDS.382

7. ATP:pantothenate 4'-phosphotransferase (rxn02128_c0), EC 2.7.1.33, 2.7.1.34
   ATP + Pantetheine -> ADP + H+ + Phosphopantetheine  (cytosol_0)
   Genes: Tepidimicrobiaceae_MAG_12__testmultiplegenomes.RAST.CDS.382

8. CoA:apo-[acyl-carrier-protein] pantetheinephosphotransferase (rxn06023_c0), EC 2.7.8.-, 2.7.8.7
   CoA + apo-ACP -> ACP + Adenosine 3-5-bisphosphate  (cytosol_0)
   Genes: unknown gene